# Cationic antimicrobial peptide (CAMP) resistance - Aggregatibacter actinomycetemcomitans NUM4039
KEGG pathway aacn01503
Organism: Aggregatibacter actinomycetemcomitans NUM4039 (Prokaryotes > Bacteria > other Gammaproteobacteria > Aggregatibacter)
Derived from the reference map by orthology, which does not show that the pathway is active here.
Class: Human Diseases > Drug resistance: antimicrobial

[Interactions and regulation (reference wiring, genes placed by orthology)]
  Key: -> activation, -| inhibition, => induced expression, =| repressed expression, --- binding, -+- dissociation, ..> indirect effect, -/- lost interaction, ... state change.
  AANUM_1514 [sapA] --- AANUM_1513 [sapB]
  AANUM_0738 [cpxA] -> AANUM_0739 [cpxR]
  AANUM_0739 [cpxR] => AANUM_1521 [amiABC]; AANUM_1053 [dsbA]/AANUM_1991 [dsbA]
  AANUM_1511 [sapD] --- AANUM_1513 [sapB]
  AANUM_1510 [sapF] --- AANUM_1512 [sapC]
  AANUM_0792 [acrA]/AANUM_0826 [acrA] --- AANUM_0791 [acrB]
  AANUM_0644 [lpxA] -> KDO2-lipid A

[Genes]
  AANUM_1514: ABC transporter, substrate-binding protein, family 5 [K19226]
  AANUM_1513: peptide transport system permease SapB [K19227]
  AANUM_1512: dipeptide transport system permease DppC [K19228]
  AANUM_1511: peptide transport system ATP-binding protein SapD [K19229]
  AANUM_1510: peptide transport system ATP-binding protein SapF [K19230]
  AANUM_0738: sensor protein CpxA [K07640; EC 2.7.13.3]
  AANUM_0739: OmpR protein [K07662]
  AANUM_1521: N-acetylmuramoyl-L-alanine amidase [K01448; EC 3.5.1.28]
  AANUM_1053: thiol:disulfide interchange protein DsbA [K03673; EC 1.8.4.15]
  AANUM_1991: thiol-disulfide interchange protein [K03673; EC 1.8.4.15]
  AANUM_0792: AcrA protein [K03585]
  AANUM_0826: efflux transporter, RND family, MFP subunit [K03585]
  AANUM_0791: acriflavine resistance protein [K18138]
  AANUM_0644: UDP-N-acetylglucosamine acyltransferase [K00677; EC 2.3.1.129]
